Phenylalanine metabolism in Streptococcus pneumoniae GA17570
Subsystem of AGORA2 Streptococcus pneumoniae GA17570, a genome-scale metabolic model of Streptococcus pneumoniae GA17570, version 2.01. It holds 11 reactions and 13 genes.

1. 3-deoxy-D-arabino-heptulosonate 7-phosphate synthetase, EC 4.1.2.15
   D-Erythrose 4-phosphate + H2O + Phosphoenolpyruvate -> 2-Dehydro-3-deoxy-D-arabino-heptonate 7-phosphate + phosphate  (cytosol)
   Genes: unknown gene and (SPAR50_RS11460 or SPAR50_RS11455) and unknown gene

2. 3-dehydroquinate synthase, EC 4.2.3.4
   2-Dehydro-3-deoxy-D-arabino-heptonate 7-phosphate -> 3-Dehydroquinate + phosphate  (cytosol)
   Genes: SPAR50_RS09715

3. 3-dehydroquinate dehydratase, irreversible, EC 4.2.1.10
   3-Dehydroquinate -> 3-Dehydroshikimate + H2O  (cytosol)
   Genes: SPAR50_RS09725

4. shikimate dehydrogenase, EC 1.1.1.25
   3-Dehydroshikimate + H+ + NADPH <-> NADP+ + Shikimate  (cytosol)
   Genes: SPAR50_RS09720

5. shikimate kinase, EC 2.7.1.71
   ATP + Shikimate -> ADP + H+ + Shikimate 5-phosphate  (cytosol)
   Genes: 760791.3.1326_1.peg

6. 3-phosphoshikimate 1-carboxyvinyltransferase, EC 2.5.1.19
   Phosphoenolpyruvate + Shikimate 5-phosphate <-> 5-O-(1-Carboxyvinyl)-3-phosphoshikimate + phosphate  (cytosol)
   Genes: 760791.3.1327.peg

7. chorismate synthase, EC 4.2.3.5
   5-O-(1-Carboxyvinyl)-3-phosphoshikimate -> chorismate + phosphate  (cytosol)
   Genes: 760791.3.1330_9.peg

8. chorismate mutase, EC 5.4.99.5
   chorismate -> Prephenate  (cytosol)
   Genes: 760791.3.1281_10.peg

9. L-arogenate:2-oxoglutarate aminotransferase, EC 2.6.1.57
   L-Arogenate + Oxaloacetate <-> L-aspartate + Prephenate  (cytosol)
   Genes: 760791.3.1051_20.peg or 760791.3.1499_21.peg or 760791.3.21_18.peg

10. prephenate dehydratase, EC 4.2.1.51
   H+ + Prephenate -> CO2 + H2O + keto-phenylpyruvate  (cytosol)
   Genes: 760791.3.1325_13.peg

11. Phenylalanine Transaminase, EC 2.6.1.1, 2.6.1.42, 2.6.1.5, 2.6.1.57, 2.6.1.58, 2.6.1.9
   2-Oxoglutarate + L-phenylalanine <-> L-glutamate + keto-phenylpyruvate  (cytosol)
   Genes: 760791.3.1051_20.peg or 760791.3.1499_21.peg or 760791.3.21_18.peg